Citric Acid Cycle in an organism or community that the file does not name
Subsystem of YT_bin_37_pep (JianfengLiu1/Biohydrogen_GEMs_iMeta), a genome-scale metabolic model of an organism or community that the file does not name. It holds 4 reactions and 7 genes.
The model file names no subsystems; reactions are grouped by the subsystem or pathway that their identifiers have in BiGG, VMH, KEGG or MetaCyc, so a group may be only a fragment of its pathway.

reaction | equation | compartment | EC | gene rule | PMID
AKGDH: 2-Oxogluterate dehydrogenase | 2-Oxoglutarate + Coenzyme A + Nicotinamide adenine dinucleotide => CO2 + Nicotinamide adenine dinucleotide - reduced + Succinyl-CoA | cytosol | 1.2.1.52, 1.2.4.2, 1.8.1.4, 2.3.1.61 | YT_bin_37_GM000179 | -
CITL: Citrate lyase | Citrate => Acetate + Oxaloacetate | cytosol | 4.1.3.6 | YT_bin_37_GM000175 or YT_bin_37_GM001151 or (YT_bin_37_GM000175 and YT_bin_37_GM001152) or (YT_bin_37_GM001151 and YT_bin_37_GM001152) | -
FUM: Fumarase | Fumarate + H2O <=> L-Malate | cytosol | 4.2.1.2 | YT_bin_37_GM000309 or (YT_bin_37_GM000308 and YT_bin_37_GM000309) | -
SUCD1: Succinate dehydrogenase | Flavin adenine dinucleotide reduced + Fumarate => Flavin adenine dinucleotide oxidized + Succinate | cytosol | 1.3.5.1 | YT_bin_37_GM001372 | -

Genes: YT_bin_37_GM000179, YT_bin_37_GM000175, YT_bin_37_GM001151, YT_bin_37_GM001152, YT_bin_37_GM000309, YT_bin_37_GM000308, YT_bin_37_GM001372